One subsystem of filtered-Reactions.tbl (DriesClose/Validation-PaRMMoSaHN), a genome-scale metabolic model of an organism or community that the file does not name: 7 reactions and 3 genes.

1. L-Cysteine hydrogen-sulfide-lyase (deaminating; pyruvate-forming), EC 4.4.1.1, 4.2.1.15
   H2O + L-Cysteine => H+ + Pyruvate + NH3 + H2S  (cytosol)
   Genes: EABAIN_00305 or EABAIN_04230 or EABAIN_10765

2. L-Cystine L-Cysteine-lyase (deaminating), EC 4.4.1.1, 4.2.1.15
   H2O + L-Cystine <=> Pyruvate + NH3 + Thiocysteine  (cytosol)
   Genes: EABAIN_00305 or EABAIN_04230 or EABAIN_10765

3. Cystathionine L-homocysteine-lyase (deaminating), EC 4.4.1.13, 4.4.1.6, 4.4.1.8
   H2O + Cystathionine => Pyruvate + NH3 + Homocysteine  (cytosol)
   Genes: EABAIN_00305 or EABAIN_04230

4. Selenocystathionine L-homocysteine-lyase (deaminating), EC 4.4.1.13, 4.4.1.6, 4.4.1.8
   H2O + Selenocystathionine => Pyruvate + NH3 + Selenohomocysteine  (cytosol)
   Genes: EABAIN_00305 or EABAIN_04230

5. S-Alkyl-L-cysteine alkylthiol-lyase (deaminating), EC 4.4.1.13, 4.4.1.6, 4.4.1.8
   H2O + H+ + S-Alkyl-L-cysteine => Pyruvate + NH3 + Alkyl thiol  (cytosol)
   Genes: EABAIN_00305 or EABAIN_04230

6. RS-CH2-CH(NH3+)COO- thiol-lyase (deaminating), EC 4.4.1.13, 4.4.1.6, 4.4.1.8
   H2O + H+ + S-Aryl-L-cysteine => Pyruvate + NH3 + RSH  (cytosol)
   Genes: EABAIN_00305 or EABAIN_04230

7. L-cystathionine L-homocysteine-lyase (deaminating; pyruvate-forming), EC 4.4.1.13, 4.4.1.6, 4.4.1.8
   H2O + (2R)-2-azaniumyl-4-{[(2R)-2-azaniumyl-2-carboxylatoethyl]sulfanyl}butanoate => Pyruvate + NH3 + Homocysteine  (cytosol)
   Genes: EABAIN_00305 or EABAIN_04230

Subsystem: S-(6-hydroxy-4-methylhexan-4-yl)-L-cysteinylglycine degradation